One subsystem of AGORA2 Escherichia coli KTE190, a genome-scale metabolic model of Escherichia coli KTE190, version 2.01: 16 reactions and 21 genes.

- D-ribulose 5-phosphate(2-) → 3,4-dihydroxy-2-butanone 4-phosphate + Formate + proton in the cytosol. 3,4-Dihydroxy-2-butanone-4-phosphate synthase (EC 4.1.99.12), encoded by 1181736.3.3700_6.peg. MetaNetX MNXR26412.
- 4-(1-D-Ribitylamino)-5-aminouracil + 3,4-dihydroxy-2-butanone 4-phosphate → 6,7-Dimethyl-8-(1-D-ribityl)lumazine + 2 Water + hydrogenphosphate in the cytosol. riboflavin synthase (EC 2.5.1.9), encoded by 1181736.3.856_8.peg. MetaNetX MNXR82301.
- 2 6,7-Dimethyl-8-(1-D-ribityl)lumazine → 4-(1-D-Ribitylamino)-5-aminouracil + Riboflavin in the cytosol. riboflavin synthase (EC 2.5.1.9), encoded by 1181736.3.2177_10.peg. MetaNetX MNXR84099.
- CTP + Riboflavin ⇌ CDP + FMN + proton in the cytosol. CTP:riboflavin 5-phosphotransferase, encoded by WP_001309778.1.
- FMN + Water → hydrogenphosphate + Riboflavin in the cytosol. Acid Phosphatase (FMN) (EC 3.1.3.2), encoded by WP_000114248.1. MetaNetX MNXR68280.
- ATP + Riboflavin → ADP + FMN + proton in the cytosol. Riboflavin Kinase (EC 2.7.1.26), encoded by 1181736.3.465_19_17.peg. KEGG R00549; MetaNetX MNXR103429.
- ATP + FMN + proton → Flavin adenine dinucleotide oxidized + Diphosphate in the cytosol. FMN Adenylyltransferase (EC 2.7.7.2), encoded by 1181736.3.465_19_17.peg. Rhea 17240; KEGG R00161; MetaNetX MNXR95501.
- FMN + proton + Nicotinamide adenine dinucleotide - reduced → Reduced FMN + Nicotinamide adenine dinucleotide in the cytosol. FMN reductase (EC 1.5.1.29), encoded by A13Q_RS16510 or WP_001028095.1. MetaNetX MNXR69003.
- 2,5-Diamino-6-(ribosylamino)-4-(3H)-pyrimidinone 5-phosphate + Water + proton → 5-Amino-6-(5-phosphoribosylamino)uracil + Ammonium in the cytosol. diaminohydroxyphosphoribosylaminopryrimidine deaminase (25drapp) (EC 3.5.4.26), encoded by 1181736.3.855_2_5.peg.
- 5-Amino-6-(5-phosphoribosylamino)uracil + proton + Nicotinamide adenine dinucleotide phosphate - reduced → 5-Amino-6-(5-phosphoribitylamino)uracil + Nicotinamide adenine dinucleotide phosphate in the cytosol. 5-amino-6-(5-phosphoribosylamino)uracil reductase (EC 1.1.1.193), encoded by 1181736.3.855_2_5.peg. MetaNetX MNXR745.
- 5-Amino-6-(5-phosphoribitylamino)uracil + Water → 4-(1-D-Ribitylamino)-5-aminouracil + hydrogenphosphate in the cytosol. pyrimidine phosphatase (EC 3.1.3.-), encoded by WP_001309561.1. MetaNetX MNXR4352.
- 4 Fe2+ + 4 proton + O2 → 4 Fe3+ + 2 Water in the cytosol. Ferroxidase (EC 1.16.3.1), encoded by A13Q_RS17180. MetaNetX MNXR2250.
- GTP + 3 Water → 2,5-Diamino-6-hydroxy-4-(5-phosphoribosylamino)-pyrimidine + Formate + 2 proton + Diphosphate in the cytosol. GTP cyclohydrolase II (EC 3.5.4.25), encoded by 1181736.3.1813.peg. MetaNetX MNXR2835.
- 2,5-Diamino-6-hydroxy-4-(5-phosphoribosylamino)-pyrimidine + Water + proton → 5-Amino-6-(5-phosphoribosylamino)uracil + Ammonium in the cytosol. diaminohydroxyphosphoribosylaminopyrimidine deaminase (EC 3.5.4.26), encoded by (A13Q_RS19295 and A13Q_RS19295) or (A13Q_RS06830 or WP_001377034.1). MetaNetX MNXR82287.
- ATP + GTP → AMP + Guanosine 3-diphosphate 5-triphosphate + proton in the cytosol. GTP diphosphokinase (EC 2.7.6.5), encoded by A13Q_RS07375 or A13Q_RS02690 or WP_000226815.1. MetaNetX MNXR69192.
- Water + NMN → hydrogenphosphate + N-Ribosylnicotinamide in the cytosol. 5-Nucleotidase (dTMP) (EC 3.1.3.35, 3.1.3.5, 3.1.3.89), encoded by (A13Q_RS18965 or A13Q_RS01200) or A13Q_RS23010. MetaNetX MNXR15016.

Genes: WP_000114248.1, 1181736.3.855_2_5.peg, 1181736.3.3700_6.peg, A13Q_RS19295, A13Q_RS06830, WP_001377034.1, A13Q_RS17180, 1181736.3.465_19_17.peg, A13Q_RS16510, WP_001028095.1, 1181736.3.1813.peg, A13Q_RS07375, A13Q_RS02690, WP_000226815.1, A13Q_RS18965, A13Q_RS01200, A13Q_RS23010, WP_001309561.1, WP_001309778.1, 1181736.3.856_8.peg, 1181736.3.2177_10.peg

Subsystem: Vitamin B2 metabolism